BiGG (Jingyi-Cai/OptME): Glycerophospholipid metabolism (part 1 of 3)
Organism: an organism or community that the file does not name
510 reactions.
The model file names no subsystems; reactions are grouped by the subsystem or pathway that their identifiers have in BiGG, VMH, KEGG or MetaCyc, so a group may be only a fragment of its pathway.

1. Acyl-(acyl carrier protein):phosphate acyltransferase (C14:1)
   H+ + Phosphate + Cis-tetradec-7-enoyl-[acyl-carrier protein] (n-C14:1) => Acyl carrier protein + Tetradecanoyl-phosphate (n-C14:1)  (cytosol)

2. Acyl-phosphate:glycerol-3-phosphate acyltransferase (C14:1)
   Glycerol 3-phosphate + Tetradecanoyl-phosphate (n-C14:1) => 1-tetradec-7-enoyl-sn-glycerol 3-phosphate + H+ + Phosphate  (cytosol)

3. 1-tetradec-7-enoyl-sn-glycerol 3-phosphate O-acyltransferase (n-C14:1), EC 2.3.1.51
   1-tetradec-7-enoyl-sn-glycerol 3-phosphate + Cis-tetradec-7-enoyl-[acyl-carrier protein] (n-C14:1) => Acyl carrier protein + 1,2-ditetradec-7-enoyl-sn-glycerol 3-phosphate  (cytosol)

4. CDP-diacylglycerol synthetase (n-C14:1), EC 2.7.7.41
   CTP + H+ + 1,2-ditetradec-7-enoyl-sn-glycerol 3-phosphate => CDP-1,2-ditetradec-7-enoylglycerol + Diphosphate  (cytosol)

5. CDP-Diacylglycerol pyrophostatase (n-C14:1), EC 3.6.1.26
   CDP-1,2-ditetradec-7-enoylglycerol + H2O => CMP + 2 H+ + 1,2-ditetradec-7-enoyl-sn-glycerol 3-phosphate  (cytosol)

6. Phosphatidate phosphatase (n-C14:1)
   H2O + 1,2-ditetradec-7-enoyl-sn-glycerol 3-phosphate => 1,2-Diacyl-sn-glycerol (ditetradec-7-enoyl, n-C14:1) + Phosphate  (cytosol)

7. Diacylglycerol kinase (n-C14:1)
   1,2-Diacyl-sn-glycerol (ditetradec-7-enoyl, n-C14:1) + ATP => ADP + H+ + 1,2-ditetradec-7-enoyl-sn-glycerol 3-phosphate  (cytosol)

8. Phosphatidylglycerol synthase (n-C14:1)
   CDP-1,2-ditetradec-7-enoylglycerol + Glycerol 3-phosphate => CMP + H+ + Phosphatidylglycerophosphate (ditetradec-7-enoyl, n-C14:1)  (cytosol)

9. Phosphatidylglycerol phosphate phosphatase (n-C14:1)
   H2O + Phosphatidylglycerophosphate (ditetradec-7-enoyl, n-C14:1) => Phosphatidylglycerol (ditetradec-7-enoyl, n-C14:1) + Phosphate  (cytosol)

10. Lysophospholipase L2 (acyltransferase, 2-acyl-glycerophosphoglycerol, n-C14:1)
   2-Acyl-sn-glycero-3-phosphoglycerol (n-C14:1) + Phosphatidylglycerol (ditetradec-7-enoyl, n-C14:1) => Acyl phosphatidylglycerol (n-C14:1) + Glycerophosphoglycerol  (cytosol)

11. Glycerophosphodiester phosphodiesterase (Glycerophosphoglycerol), EC 3.1.4.46
   Glycerophosphoglycerol + H2O => Glycerol 3-phosphate + Glycerol + H+  (cytosol)

12. Acyl-phosphate:glycerol-3-phosphate acyltransferase (C14:0)
   Glycerol 3-phosphate + Tetradecanoyl-phosphate (n-C14:0) => 1-tetradecanoyl-sn-glycerol 3-phosphate + H+ + Phosphate  (cytosol)

13. 1-tetradecanoyl-sn-glycerol 3-phosphate O-acyltransferase (n-C14:0), EC 2.3.1.51
   1-tetradecanoyl-sn-glycerol 3-phosphate + Myristoyl-ACP (n-C14:0ACP) => Acyl carrier protein + 1,2-ditetradecanoyl-sn-glycerol 3-phosphate  (cytosol)

14. CDP-diacylglycerol synthetase (n-C14:0), EC 2.7.7.41
   CTP + H+ + 1,2-ditetradecanoyl-sn-glycerol 3-phosphate => CDP-1,2-ditetradecanoylglycerol + Diphosphate  (cytosol)

15. CDP-Diacylglycerol pyrophostatase (n-C14:0), EC 3.6.1.26
   CDP-1,2-ditetradecanoylglycerol + H2O => CMP + 2 H+ + 1,2-ditetradecanoyl-sn-glycerol 3-phosphate  (cytosol)

16. Phosphatidate phosphatase (n-C14:0)
   H2O + 1,2-ditetradecanoyl-sn-glycerol 3-phosphate => 1,2-Diacyl-sn-glycerol (ditetradecanoyl, n-C14:0) + Phosphate  (cytosol)

17. Diacylglycerol kinase (n-C14:0)
   1,2-Diacyl-sn-glycerol (ditetradecanoyl, n-C14:0) + ATP => ADP + H+ + 1,2-ditetradecanoyl-sn-glycerol 3-phosphate  (cytosol)

18. Phosphatidylglycerol synthase (n-C14:0)
   CDP-1,2-ditetradecanoylglycerol + Glycerol 3-phosphate => CMP + H+ + Phosphatidylglycerophosphate (ditetradecanoyl, n-C14:0)  (cytosol)

19. Phosphatidylglycerol phosphate phosphatase (n-C14:0)
   H2O + Phosphatidylglycerophosphate (ditetradecanoyl, n-C14:0) => Phosphatidylglycerol (ditetradecanoyl, n-C14:0) + Phosphate  (cytosol)

20. Lysophospholipase L2 (acyltransferase, 2-acyl-glycerophosphoethanolamine, n-C14:0)
   2-Acyl-sn-glycero-3-phosphoethanolamine (n-C14:0) + Phosphatidylglycerol (ditetradecanoyl, n-C14:0) => Acyl phosphatidylglycerol (n-C14:0) + Sn-Glycero-3-phosphoethanolamine  (cytosol)

21. Glycerophosphodiester phosphodiesterase (Glycerophosphoethanolamine), EC 3.1.4.2, 3.1.4.46
   Sn-Glycero-3-phosphoethanolamine + H2O => Ethanolamine + Glycerol 3-phosphate + H+  (cytosol)

22. Ethanolamine kinase, EC 2.7.1.82
   ATP + Ethanolamine => ADP + Ethanolamine phosphate + H+  (cytosol)

23. Phosphoethanolamine cytidyltransferase, EC 2.7.7.14
   CTP + Ethanolamine phosphate + H+ => CDPethanolamine + Diphosphate  (cytosol)

24. Alkyl acylglycerol phosphoethanolamine transferase
   1-alkyl 2-acylglycerol + CDPethanolamine + H+ => 1-alkyl 2-acylglycerol 3-phosphoethanolamine + CMP + H2O  (cytosol)

25. Alkyl acyl glycerophosphoethanolamine desaturase
   1-alkyl 2-acylglycerol 3-phosphoethanolamine + H+ + Nicotinamide adenine dinucleotide phosphate - reduced + O2 => 1-alkenyl 2-acylglycerol 3-phosphoethanolamine plasmalogen (homo sapiens) + 2 H2O + Nicotinamide adenine dinucleotide phosphate  (cytosol)

26. CDP-ethanolamine: diacylglycerol ethanolamine phosphotransferase (18:0/18:1(9Z))
   1,2-Diacyl-sn-glycerol (1-octadecanoyl,2-(9Z)-octadecenoyl, 18:0/18:1(9Z)) + CDPethanolamine => CMP + H+ + Phosphatidylethanolamine (18:0/18:1(9Z))  (cytosol)

27. Phospholipase D (18:0/18:1(9Z))
   H2O + Phosphatidylethanolamine (18:0/18:1(9Z)) => Ethanolamine + H+ + 1-octadecanoyl,2-(9Z)-octadecenoyl-sn-glycerol 3-phosphate  (cytosol)

28. Phosphatidylserine synthase homo sapiens
   Phosphatidylethanolamine (homo sapiens) + L-Serine <=> Ethanolamine + Phosphatidylserine (homo sapiens)  (cytosol)

29. Phosphatidylserine synthase cho
   Phosphatidylethanolamine + L-Serine <=> Ethanolamine + Phosphatidylserine  (cytosol)

30. Ethanolamine kinase
   ATP + Ethanolamine => ADP + Ethanolamine phosphate + H+  (cytosol)

31. Ethanolamine-phosphate cytidylyltransferase
   CTP + Ethanolamine phosphate + H+ => CDPethanolamine + Diphosphate  (cytosol)

32. CDP-ethanolamine: diacylglycerol ethanolamine phosphotransferase (18:1(11Z)/18:1(9Z))
   1,2-Diacyl-sn-glycerol (1-(11Z)-octadecenoyl,2-(9Z)-octadecenoyl, 18:1(11Z)/18:1(9Z)) + CDPethanolamine => CMP + H+ + Phosphatidylethanolamine (18:1(11Z)/18:1(9Z))  (cytosol)

33. Phospholipase A2 (18:1(11Z)/18:1(9Z))
   H2O + Phosphatidylethanolamine (18:1(11Z)/18:1(9Z)) => 1-Acyl-sn-glycero-3-phosphoethanolamine (18:1(11Z)) + H+ + Octadecenoate (18:1(9Z))  (cytosol)

34. 1-acylglycerophosphoethanolamine O-acyltransferase (18:1(11Z)/18:2(9Z,12Z))
   1-Acyl-sn-glycero-3-phosphoethanolamine (18:1(11Z)) + Linoleic coenzyme A => Coenzyme A + Phosphatidylethanolamine (18:1(11Z)/18:2(9Z,12Z))  (cytosol)

35. Phospholipase A2 (18:1(11Z)/18:2(9Z,12Z))
   H2O + Phosphatidylethanolamine (18:1(11Z)/18:2(9Z,12Z)) => 1-Acyl-sn-glycero-3-phosphoethanolamine (18:1(11Z)) + H+ + Linoleic acid (all cis C18:2) n-6  (cytosol)

36. 1-acylglycerophosphoethanolamine O-acyltransferase (18:1(11Z)/18:3(5Z,12Z,15Z))
   1-Acyl-sn-glycero-3-phosphoethanolamine (18:1(11Z)) + Pinolenyl-coa => Coenzyme A + Phosphatidylethanolamine (18:1(11Z)/18:3(5Z,9Z,12Z))  (cytosol)

37. Phospholipase D (18:1(11Z)/18:3(5Z,12Z,15Z))
   H2O + Phosphatidylethanolamine (18:1(11Z)/18:3(5Z,9Z,12Z)) => Ethanolamine + H+ + 1-(11Z)-octadecenoyl,2-(5Z,9Z,12Z)-octadecatrienoyl-sn-glycerol 3-phosphate  (cytosol)

38. Phospholipase A2 (18:1(11Z)/18:3(5Z,12Z,15Z))
   H2O + Phosphatidylethanolamine (18:1(11Z)/18:3(5Z,9Z,12Z)) => 1-Acyl-sn-glycero-3-phosphoethanolamine (18:1(11Z)) + H+ + Pinolenic acid (18:3(5Z,9Z,12Z))  (cytosol)

39. 1-acylglycerophosphoethanolamine O-acyltransferase (18:1(11Z)/18:4(5Z,9Z,12Z,15Z))
   1-Acyl-sn-glycero-3-phosphoethanolamine (18:1(11Z)) + Coniferonyl-coa => Coenzyme A + Phosphatidylethanolamine (18:1(11Z)/18:4(5Z,9Z,12Z,15Z))  (cytosol)

40. Phospholipase A2 (18:1(11Z)/18:4(5Z,9Z,12Z,15Z))
   H2O + Phosphatidylethanolamine (18:1(11Z)/18:4(5Z,9Z,12Z,15Z)) => 1-Acyl-sn-glycero-3-phosphoethanolamine (18:1(11Z)) + Coniferonic acid (18:4(5Z,9Z,12Z,15Z))  (cytosol)

41. Lysophospholipase (18:1(11Z))
   1-Acyl-sn-glycero-3-phosphoethanolamine (18:1(11Z)) + H2O => Sn-Glycero-3-phosphoethanolamine + H+ + Octadecenoate (n-C18:1)  (cytosol)

42. 2-acyl-glycerophospho-ethanolamine acyltransferase (n-C18:1)
   2-Acyl-sn-glycero-3-phosphoethanolamine (n-C18:1) + ATP + Octadecenoate (n-C18:1) => AMP + Phosphatidylethanolamine (dioctadec-11-enoyl, n-C18:1) + Diphosphate  (cytosol)

43. Cyclopropane fatty acid synthase (Phosphatidylethanolamine, n-C18:0), EC 2.1.1.79
   2 S-Adenosyl-L-methionine + Phosphatidylethanolamine (dioctadec-11-enoyl, n-C18:1) => 2 S-Adenosyl-L-homocysteine + Cyclopropane phosphatidylethanolamine (dioctadec-11,12-cyclo-anoyl, n-C18:0 cyclo) + 2 H+  (cytosol)

44. S-Adenosyl-L-methionine:ethanolamine-phosphate N-methyltransferase Glycerophospholipid metabolism EC:2.1.1.103
   S-Adenosyl-L-methionine + Ethanolamine phosphate <=> N-methylethanolaminium phosphate(1-) + S-Adenosyl-L-homocysteine + H+  (cytosol)

45. 2-acyl-glycerophospho-glycerol acyltransferase (n-C18:1)
   2-Acyl-sn-glycero-3-phosphoglycerol (n-C18:1) + ATP + Octadecenoate (n-C18:1) => AMP + Phosphatidylglycerol (dioctadec-11-enoyl, n-C18:1) + Diphosphate  (cytosol)

46. Cardiolipin synthase (n-C18:1)
   2 Phosphatidylglycerol (dioctadec-11-enoyl, n-C18:1) <=> Cardiolipin (tetraoctadec-11-enoyl, n-C18:1) + Glycerol  (cytosol)

47. Cardiolipin synthase (n-C16:0)
   2 Phosphatidylglycerol (dihexadecanoyl, n-C16:0) <=> Cardiolipin (tetrahexadecanoyl, n-C16:0) + Glycerol  (cytosol)

48. CLS
   CDP-1,2-dihexadecanoylglycerol + Phosphatidylglycerol (dihexadecanoyl, n-C16:0) <=> Cardiolipin (tetrahexadecanoyl, n-C16:0) + CMP  (cytosol)

49. CLPNS160190
   2 Phosphatidylglycerol (hexadecanoyl, methylstearoyl) <=> Cardiolipin (dihexadecanoyl, dimethylstearoyl) + Glycerol  (cytosol)

50. Cardiolipin synthase (n-C12:0)
   2 Phosphatidylglycerol (didodecanoyl, n-C12:0) <=> Cardiolipin (tetradodecanoyl, n-C12:0) + Glycerol  (cytosol)

51. Cardiolipin synthase (n-C14:0)
   2 Phosphatidylglycerol (ditetradecanoyl, n-C14:0) <=> Cardiolipin (tetratetradecanoyl, n-C14:0) + Glycerol  (cytosol)

52. Cardiolipin synthase (n-C16:1)
   2 Phosphatidylglycerol (dihexadec-9-enoyl, n-C16:1) <=> Cardiolipin (tetrahexadec-9-enoyl, n-C16:1) + Glycerol  (cytosol)

53. Cardiolipin synthase (n-C18:0)
   2 Phosphatidylglycerol (dioctadecanoyl, n-C18:0) <=> Cardiolipin (tetraoctadecanoyl, n-C18:0) + Glycerol  (cytosol)

54. Cyclopropane fatty acid synthase (Phosphatidylglycerol, n-C18:0), EC 2.1.1.79
   2 S-Adenosyl-L-methionine + Phosphatidylglycerol (dioctadec-11-enoyl, n-C18:1) => 2 S-Adenosyl-L-homocysteine + Cyclopropane phosphatidylglycerol (dioctadec-11,12-cyclo-anoyl, n-C18:0 cyclo) + 2 H+  (cytosol)

55. Lysophospholipase L2 (acyltransferase, 2-acyl-glycerophosphoethanolamine, n-C18:1)
   2-Acyl-sn-glycero-3-phosphoethanolamine (n-C18:1) + Phosphatidylglycerol (dioctadec-11-enoyl, n-C18:1) => Acyl phosphatidylglycerol (n-C18:1) + Sn-Glycero-3-phosphoethanolamine  (cytosol)

56. Lysophospholipase L2 (acyltransferase, 2-acyl-glycerophosphoglycerol, n-C18:1)
   2-Acyl-sn-glycero-3-phosphoglycerol (n-C18:1) + Phosphatidylglycerol (dioctadec-11-enoyl, n-C18:1) => Acyl phosphatidylglycerol (n-C18:1) + Glycerophosphoglycerol  (cytosol)

57. 1-acylglycerophosphoethanolamine O-acyltransferase (18:1(11Z)/18:1(9Z))
   1-Acyl-sn-glycero-3-phosphoethanolamine (18:1(11Z)) + (9Z)-octadecenoyl-coa => Coenzyme A + Phosphatidylethanolamine (18:1(11Z)/18:1(9Z))  (cytosol)

58. Phospholipase D (18:1(11Z)/18:1(9Z))
   H2O + Phosphatidylethanolamine (18:1(11Z)/18:1(9Z)) => Ethanolamine + H+ + 1-(11Z)-octadecenoyl,2-(9Z)-octadecenoyl-sn-glycerol 3-phosphate  (cytosol)

59. Phospholipase D (18:1(11Z)/18:4(5Z,9Z,12Z,15Z))
   H2O + Phosphatidylethanolamine (18:1(11Z)/18:4(5Z,9Z,12Z,15Z)) => Ethanolamine + H+ + 1-(11Z)-octadecenoyl,2-(5Z,9Z,12Z,15Z)-octadecatetraenoyl-sn-glycerol 3-phosphate  (cytosol)

60. Phospholipase D (18:1(11Z)/18:2(9Z,12Z))
   H2O + Phosphatidylethanolamine (18:1(11Z)/18:2(9Z,12Z)) => Ethanolamine + H+ + 1-(11Z)-octadecenoyl,2-(9Z,12Z)-octadecadienoyl-sn-glycerol 3-phosphate  (cytosol)

61. CDP-ethanolamine: diacylglycerol ethanolamine phosphotransferase (18:1(9Z)/18:1(9Z))
   1,2-Diacyl-sn-glycerol (1,2-di-(9Z)-octadecenoyl, 18:1(9Z)/18:1(9Z)) + CDPethanolamine => CMP + H+ + Phosphatidylethanolamine (18:1(9Z)/18:1(9Z))  (cytosol)

62. Phospholipase A2 (18:1(9Z)/18:1(9Z))
   H2O + Phosphatidylethanolamine (18:1(9Z)/18:1(9Z)) => 1-Acyl-sn-glycero-3-phosphoethanolamine (18:1(9Z)) + H+ + Octadecenoate (18:1(9Z))  (cytosol)

63. 1-acylglycerophosphoethanolamine O-acyltransferase (18:1(9Z)/18:2(9Z,12Z))
   1-Acyl-sn-glycero-3-phosphoethanolamine (18:1(9Z)) + Linoleic coenzyme A => Coenzyme A + Phosphatidylethanolamine (18:1(9Z)/18:2(9Z,12Z))  (cytosol)

64. Phospholipase D (18:1(9Z)/18:2(9Z,12Z))
   H2O + Phosphatidylethanolamine (18:1(9Z)/18:2(9Z,12Z)) => Ethanolamine + H+ + 1-(9Z)-octadecenoyl,2-(9Z,12Z)-octadecadienoyl-sn-glycerol 3-phosphate  (cytosol)

65. Phospholipase A2 (18:1(9Z)/18:2(9Z,12Z))
   H2O + Phosphatidylethanolamine (18:1(9Z)/18:2(9Z,12Z)) => 1-Acyl-sn-glycero-3-phosphoethanolamine (18:1(9Z)) + H+ + Linoleic acid (all cis C18:2) n-6  (cytosol)

66. 1-acylglycerophosphoethanolamine O-acyltransferase (18:1(9Z)/18:3(5Z,12Z,15Z))
   1-Acyl-sn-glycero-3-phosphoethanolamine (18:1(9Z)) + Pinolenyl-coa => Coenzyme A + Phosphatidylethanolamine (18:1(9Z)/18:3(5Z,9Z,12Z))  (cytosol)

67. Phospholipase A2 (18:1(9Z)/18:3(5Z,12Z,15Z))
   H2O + Phosphatidylethanolamine (18:1(9Z)/18:3(5Z,9Z,12Z)) => 1-Acyl-sn-glycero-3-phosphoethanolamine (18:1(9Z)) + H+ + Pinolenic acid (18:3(5Z,9Z,12Z))  (cytosol)

68. Lysophospholipase (18:1(9Z))
   1-Acyl-sn-glycero-3-phosphoethanolamine (18:1(9Z)) + H2O => Sn-Glycero-3-phosphoethanolamine + H+ + Octadecenoate (18:1(9Z))  (cytosol)

69. 1-acylglycerophosphoethanolamine O-acyltransferase (18:1(9Z)/18:1(9Z))
   1-Acyl-sn-glycero-3-phosphoethanolamine (18:1(9Z)) + (9Z)-octadecenoyl-coa => Coenzyme A + Phosphatidylethanolamine (18:1(9Z)/18:1(9Z))  (cytosol)

70. Phospholipase D (18:1(9Z)/18:1(9Z))
   H2O + Phosphatidylethanolamine (18:1(9Z)/18:1(9Z)) => Ethanolamine + H+ + 1,2-di-(9Z)-octadecenoyl-sn-glycerol 3-phosphate  (cytosol)

71. 1-acylglycerophosphoethanolamine O-acyltransferase (18:1(9Z)/18:4(5Z,9Z,12Z,15Z))
   1-Acyl-sn-glycero-3-phosphoethanolamine (18:1(9Z)) + Coniferonyl-coa => Coenzyme A + Phosphatidylethanolamine (18:1(9Z)/18:4(5Z,9Z,12Z,15Z))  (cytosol)

72. Phospholipase A2 (18:1(9Z)/18:4(5Z,9Z,12Z,15Z))
   H2O + Phosphatidylethanolamine (18:1(9Z)/18:4(5Z,9Z,12Z,15Z)) => 1-Acyl-sn-glycero-3-phosphoethanolamine (18:1(9Z)) + Coniferonic acid (18:4(5Z,9Z,12Z,15Z))  (cytosol)

73. Phospholipase D (18:1(9Z)/18:4(5Z,9Z,12Z,15Z))
   H2O + Phosphatidylethanolamine (18:1(9Z)/18:4(5Z,9Z,12Z,15Z)) => Ethanolamine + H+ + 1-(9Z)-octadecenoyl,2-(5Z,9Z,12Z,15Z)-octadecatetraenoyl-sn-glycerol 3-phosphate  (cytosol)

74. Phospholipase D (18:1(9Z)/18:3(5Z,12Z,15Z))
   H2O + Phosphatidylethanolamine (18:1(9Z)/18:3(5Z,9Z,12Z)) => Ethanolamine + H+ + 1-(9Z)-octadecenoyl,2-(5Z,9Z,12Z)-octadecatrienoyl-sn-glycerol 3-phosphate  (cytosol)

75. Ethanolamine phosphotransferase
   CDPethanolamine + Diglyceride => CMP + H+ + Phosphatidylethanolamine  (cytosol)

76. Ethanolaminephosphotransferase
   1,2-Diacylglycerol-Ld-Pe-Pool + CDPethanolamine => CMP + H+ + Phosphatidylethanolamine (homo sapiens)  (cytosol)

77. Phospholipase D
   H2O + Phosphatidylethanolamine (homo sapiens) => Phosphatidate-Ld-Pe-Pool + Ethanolamine + H+  (cytosol)

78. Phosphatidate Phosphatase
   Phosphatidate-Ld-Pe-Pool + H2O => 1,2-Diacylglycerol-Ld-Pe-Pool + Phosphate  (cytosol)

79. S-Adenosyl-L-Methionine:Phosphatidylethanolamine N-Methyltransferase
   S-Adenosyl-L-methionine + Phosphatidylethanolamine (homo sapiens) => Pe-Nme-Ld-Pool + S-Adenosyl-L-homocysteine + 2 H+  (cytosol)

80. S-Adenosyl-L-Methionine:Phosphatidyl-N-Methylethanolamine N-Methyltransferase
   Pe-Nme-Ld-Pool + S-Adenosyl-L-methionine => Phosphatidyl-N-Dimethylethanolamine + S-Adenosyl-L-homocysteine + H+  (cytosol)

81. S-Adenosyl-L-Methionine:Phosphatidyl-N-Dimethylethanolamine N-Methyltransferase
   Phosphatidyl-N-Dimethylethanolamine + S-Adenosyl-L-methionine => S-Adenosyl-L-homocysteine + Phosphatidylcholine (homo sapiens)  (cytosol)

82. Phospholipase A2
   H2O + Phosphatidylcholine (homo sapiens) => R total 2 position + H+ + Lysophosphatidylcholine (homo sapiens)  (cytosol)

83. Lysophospholipase
   H2O + Lysophosphatidylcholine (homo sapiens) => Rtotal c + Sn-Glycero-3-phosphocholine + H+  (cytosol)

84. Sn-Glycero-3-Phosphocholine Cholinephosphohydrolase
   Sn-Glycero-3-phosphocholine + H2O => Choline phosphate + Glycerol + H+  (cytosol)

85. Choline phosphate cytididyltransferase, EC 2.7.7.15
   Choline phosphate + CTP + H+ => CDPcholine + Diphosphate  (cytosol)

86. Alkyl acylglycerol phosphocholine transferase
   1-alkyl 2-acylglycerol + CDPcholine => 1-alkyl 2-acylglycerol 3-phosphocholine + CMP + H2O + H+  (cytosol)

87. Phospholipase A2
   1-alkyl 2-acylglycerol 3-phosphocholine + H2O => R total 2 position + 1-alkyl 2-lysoglycerol 3-phosphocholine + H+  (cytosol)

88. Alkyl glycerol phosphocholine acetyl transferase
   Acetyl-CoA + 1-alkyl 2-lysoglycerol 3-phosphocholine => Coenzyme A + 1-alkyl 2-acteylglycerol 3-phosphocholine  (cytosol)

89. Platelet-activating factor acetylhydrolase
   H2O + 1-alkyl 2-acteylglycerol 3-phosphocholine => Acetate + 1-alkyl 2-lysoglycerol 3-phosphocholine + H+  (cytosol)

90. Choline phosphotransferase
   CDPcholine + Diglyceride => CMP + H+ + Phosphatidylcholine  (cytosol)

91. Choline phosphatase
   H2O + Phosphatidylcholine => Choline + H+ + Phosphatidate(2-)  (cytosol)

92. Choline O-acetyltransferase, EC 2.3.1.6
   Acetyl-CoA + Choline <=> Acetylcholine + Coenzyme A  (cytosol)

93. Acetylcholinesterase
   Acetylcholine + H2O => Acetate + Choline + H+  (cytosol)

94. Phosphatidylserine synthase cho, EC 2.7.8
   Phosphatidylcholine + L-Serine <=> Choline + Phosphatidylserine  (cytosol)

95. Choline kinase, EC 2.7.1.32
   ATP + Choline => ADP + Choline phosphate + H+  (cytosol)

96. Choline phosphate phosphatase, EC 3.1.3.75
   Choline phosphate + H2O => Choline + Phosphate  (cytosol)

97. Phosphatidylserine synthase homo sapiens
   Phosphatidylcholine (homo sapiens) + L-Serine <=> Choline + Phosphatidylserine (homo sapiens)  (cytosol)

98. Psdm Hsc
   H+ + Phosphatidylserine (homo sapiens) => CO2 + Phosphatidylethanolamine (homo sapiens)  (cytosol)

99. Phospholipase D
   H2O + Phosphatidylserine (homo sapiens) => H+ + Phosphatidic acid (homo sapiens) + L-Serine  (cytosol)

100. Phosphatidate cytidylyltransferase
   CTP + H+ + Phosphatidic acid (homo sapiens) => CDP diacylglycerol (homo sapiens) + Diphosphate  (cytosol)

101. Phosphatidylinositol synthase (Homo sapiens)
   CDP diacylglycerol (homo sapiens) + Myo-Inositol <=> CMP + H+ + Phosphatidylinositol (homo sapiens)  (cytosol)

102. Phosphatidylinositol 4-kinase
   ATP + Phosphatidylinositol (homo sapiens) => ADP + H+ + 1-Phosphatidyl-1D-myo-inositol 4-phosphate (Homo sapiens)  (cytosol)

103. Phosphatidylinositol 4-phosphate 5-kinase
   ATP + 1-Phosphatidyl-1D-myo-inositol 4-phosphate (Homo sapiens) => ADP + H+ + Phosphatidylinositol 4,5-bisphosphate (Homo sapiens)  (cytosol)

104. Cardiolipin synthase (homo sapiens)
   CDP diacylglycerol (homo sapiens) + Phosphatidylglycerol (homo sapiens) => Cardiolipin (homo sapiens) + CMP + H+  (cytosol)

105. Phosphatidyl-CMP: glycerophosphate phosphatidyltransferase
   CDP diacylglycerol (homo sapiens) + Glycerol 3-phosphate => CMP + H+ + Phosphatidyl glycerol phosphate (homo sapiens)  (cytosol)

106. Phosphatidylglycerol phosphate phosphatase (homo sapiens)
   H2O + Phosphatidyl glycerol phosphate (homo sapiens) => Phosphatidylglycerol (homo sapiens) + Phosphate  (cytosol)

107. Diacylglycerol phosphate kinase (homo sapiens)
   ATP + Diacylglycerol (homo sapiens) <=> ADP + H+ + Phosphatidic acid (homo sapiens)  (cytosol)

108. Phosphatidylserine syntase (n-C14:0)
   CDP-1,2-ditetradecanoylglycerol + L-Serine => CMP + H+ + Phosphatidylserine (ditetradecanoyl, n-C14:0)  (cytosol)

109. Phosphatidylserine decarboxylase (n-C14:0)
   H+ + Phosphatidylserine (ditetradecanoyl, n-C14:0) => CO2 + Phosphatidylethanolamine (ditetradecanoyl, n-C14:0)  (cytosol)

110. Phosphatidylserine syntase (n-C16:0), EC 2.7.8.8
   CDP-1,2-dihexadecanoylglycerol + L-Serine => CMP + H+ + Phosphatidylserine (dihexadecanoyl, n-C16:0)  (cytosol)

111. Phosphatidylserine decarboxylase (n-C16:0), EC 4.1.1.65
   H+ + Phosphatidylserine (dihexadecanoyl, n-C16:0) => CO2 + Phosphatidylethanolamine (dihexadecanoyl, n-C16:0)  (cytosol)

112. PLCE
   Phosphatidylethanolamine (dihexadecanoyl, n-C16:0) <=> 1,2-Diacyl-sn-glycerol (dihexadecanoyl, n-C16:0) + Ethanolamine phosphate  (cytosol)

113. Diacylglycerol kinase (n-C16:0), EC 2.7.1.107
   1,2-Diacyl-sn-glycerol (dihexadecanoyl, n-C16:0) + ATP => ADP + H+ + 1,2-dihexadecanoyl-sn-glycerol 3-phosphate  (cytosol)

114. Phosphatidate phosphatase (n-C16:0), EC 3.1.3.4
   H2O + 1,2-dihexadecanoyl-sn-glycerol 3-phosphate => 1,2-Diacyl-sn-glycerol (dihexadecanoyl, n-C16:0) + Phosphate  (cytosol)

115. PLCC
   Phosphatidylcholine(16:0/16:0) <=> 1,2-Diacyl-sn-glycerol (dihexadecanoyl, n-C16:0) + Choline phosphate  (cytosol)

116. CDP-diacylglycerol synthetase (n-C16:0), EC 2.7.7.41
   CTP + H+ + 1,2-dihexadecanoyl-sn-glycerol 3-phosphate => CDP-1,2-dihexadecanoylglycerol + Diphosphate  (cytosol)

117. Phosphatidylglycerol synthase (n-C16:0), EC 2.7.8.5
   CDP-1,2-dihexadecanoylglycerol + Glycerol 3-phosphate => CMP + H+ + Phosphatidylglycerophosphate (dihexadecanoyl, n-C16:0)  (cytosol)

118. Phosphatidylglycerol phosphate phosphatase (n-C16:0), EC 3.1.3.27
   H2O + Phosphatidylglycerophosphate (dihexadecanoyl, n-C16:0) => Phosphatidylglycerol (dihexadecanoyl, n-C16:0) + Phosphate  (cytosol)

119. Lysophospholipase L2 (acyltransferase, 2-acyl-glycerophosphoglycerol, n-C16:0)
   2-Acyl-sn-glycero-3-phosphoglycerol (n-C16:0) + Phosphatidylglycerol (dihexadecanoyl, n-C16:0) => Acyl phosphatidylglycerol (n-C16:0) + Glycerophosphoglycerol  (cytosol)

120. PLCG
   Phosphatidylglycerol (dihexadecanoyl, n-C16:0) => 1,2-Diacyl-sn-glycerol (dihexadecanoyl, n-C16:0) + Glycerol 3-phosphate  (cytosol) Closed in the default model.

121. Acyl-phosphate:glycerol-3-phosphate acyltransferase (C16:1)
   Glycerol 3-phosphate + Hexadecanoyl-phosphate (n-C16:1) => 1-hexadec-9-enoyl-sn-glycerol 3-phosphate + H+ + Phosphate  (cytosol)

122. 1-hexadec-7-enoyl-sn-glycerol 3-phosphate O-acyltransferase (n-C16:1), EC 2.3.1.51
   1-hexadec-9-enoyl-sn-glycerol 3-phosphate + Cis-hexadec-9-enoyl-[acyl-carrier protein] (n-C16:1) => Acyl carrier protein + 1,2-dihexadec-9-enoyl-sn-glycerol 3-phosphate  (cytosol)

123. CDP-diacylglycerol synthetase (n-C16:1), EC 2.7.7.41
   CTP + H+ + 1,2-dihexadec-9-enoyl-sn-glycerol 3-phosphate => CDP-1,2-dihexadec-9-enoylglycerol + Diphosphate  (cytosol)

124. CDP-Diacylglycerol pyrophostatase (n-C16:1), EC 3.6.1.26
   CDP-1,2-dihexadec-9-enoylglycerol + H2O => CMP + 2 H+ + 1,2-dihexadec-9-enoyl-sn-glycerol 3-phosphate  (cytosol)

125. Phosphatidate phosphatase (n-C16:1)
   H2O + 1,2-dihexadec-9-enoyl-sn-glycerol 3-phosphate => 1,2-Diacyl-sn-glycerol (dihexadec-9-enoyl, n-C16:1) + Phosphate  (cytosol)

126. Diacylglycerol kinase (n-C16:1)
   1,2-Diacyl-sn-glycerol (dihexadec-9-enoyl, n-C16:1) + ATP => ADP + H+ + 1,2-dihexadec-9-enoyl-sn-glycerol 3-phosphate  (cytosol)

127. Phosphatidylglycerol synthase (n-C16:1), EC 2.7.8.5
   CDP-1,2-dihexadec-9-enoylglycerol + Glycerol 3-phosphate => CMP + H+ + Phosphatidylglycerophosphate (dihexadec-9-enoyl, n-C16:1)  (cytosol)

128. Phosphatidylglycerol phosphate phosphatase (n-C16:1), EC 3.1.3.27
   H2O + Phosphatidylglycerophosphate (dihexadec-9-enoyl, n-C16:1) => Phosphatidylglycerol (dihexadec-9-enoyl, n-C16:1) + Phosphate  (cytosol)

129. Lysophospholipase L2 (acyltransferase, 2-acyl-glycerophosphoethanolamine, n-C16:1)
   2-Acyl-sn-glycero-3-phosphoethanolamine (n-C16:1) + Phosphatidylglycerol (dihexadec-9-enoyl, n-C16:1) => Acyl phosphatidylglycerol (n-C16:1) + Sn-Glycero-3-phosphoethanolamine  (cytosol)

130. Lysophospholipase L2 (acyltransferase, 2-acyl-glycerophosphoglycerol, n-C16:1)
   2-Acyl-sn-glycero-3-phosphoglycerol (n-C16:1) + Phosphatidylglycerol (dihexadec-9-enoyl, n-C16:1) => Acyl phosphatidylglycerol (n-C16:1) + Glycerophosphoglycerol  (cytosol)

131. Cyclopropane fatty acid synthase (Phosphatidylglycerol, n-C16:0), EC 2.1.1.79
   2 S-Adenosyl-L-methionine + Phosphatidylglycerol (dihexadec-9-enoyl, n-C16:1) => 2 S-Adenosyl-L-homocysteine + Cyclopropane phosphatidylglycerol (dihexadec-9,10-cyclo-anoyl, n-C16:0 cyclo) + 2 H+  (cytosol)

132. Phosphatidylserine syntase (n-C16:1), EC 2.7.8.8
   CDP-1,2-dihexadec-9-enoylglycerol + L-Serine => CMP + H+ + Phosphatidylserine (dihexadec-9-enoyl, n-C16:1)  (cytosol)

133. Phosphatidylserine decarboxylase (n-C16:1), EC 4.1.1.65
   H+ + Phosphatidylserine (dihexadec-9-enoyl, n-C16:1) => CO2 + Phosphatidylethanolamine (dihexadec-9enoyl, n-C16:1)  (cytosol)

134. Cyclopropane fatty acid synthase (Phosphatidylethanolamine, n-C16:0), EC 2.1.1.79
   2 S-Adenosyl-L-methionine + Phosphatidylethanolamine (dihexadec-9enoyl, n-C16:1) => 2 S-Adenosyl-L-homocysteine + Cyclopropane phosphatidylethanolamine (dihexadec-9,10-cyclo-anoyl, n-C16:0 cyclo) + 2 H+  (cytosol)

135. Glycerol-3-phosphate acyltransferase (C14:1), EC 2.3.1.15
   Glycerol 3-phosphate + Cis-tetradec-7-enoyl-[acyl-carrier protein] (n-C14:1) => 1-tetradec-7-enoyl-sn-glycerol 3-phosphate + Acyl carrier protein  (cytosol)

136. Glycerol-3-phosphate acyltransferase (C16:0), EC 2.3.1.15
   Glycerol 3-phosphate + Palmitoyl-ACP (n-C16:0ACP) => 1-hexadecanoyl-sn-glycerol 3-phosphate + Acyl carrier protein  (cytosol)

137. 1-hexadecanoyl-sn-glycerol 3-phosphate O-acyltransferase (n-C16:0), EC 2.3.1.51
   1-hexadecanoyl-sn-glycerol 3-phosphate + Palmitoyl-ACP (n-C16:0ACP) => Acyl carrier protein + 1,2-dihexadecanoyl-sn-glycerol 3-phosphate  (cytosol)

138. AGPAT160190
   1-hexadecanoyl-sn-glycerol 3-phosphate + 10methyl stearyoyl-ACP => Acyl carrier protein + 1,2-sn-glycerol 3-phosphate  (cytosol)

139. CDP-diacylglycerol synthetase (C16:0, C19:0)
   CTP + H+ + 1,2-sn-glycerol 3-phosphate => Cdp diacylglycerol (C16:0, C19:0) + Diphosphate  (cytosol)

140. CDP diacylglycerol inositon 3-phosphatidyltransferase
   Cdp diacylglycerol (C16:0, C19:0) + Myo-Inositol => CMP + H+ + Phosphatidyl 1D myo inositol (C16:0, C19:0)  (cytosol)

141. CDP-Diacylglycerol pyrophostatase (C16:0, C19:0)
   Cdp diacylglycerol (C16:0, C19:0) + H2O => CMP + 2 H+ + 1,2-sn-glycerol 3-phosphate  (cytosol)

142. Phosphatidylglycerol synthase (C16:0,C19:0)
   Cdp diacylglycerol (C16:0, C19:0) + Glycerol 3-phosphate => CMP + H+ + Phosphatidylglycerophosphate (hexadecanoyl, tuberculostearoyl, C16:0, C19:0)  (cytosol)

143. Glycerol-3-phosphate acyltransferase (C18:0), EC 2.3.1.15
   Glycerol 3-phosphate + Octadecanoyl-ACP (n-C18:0ACP) => 1-octadecanoyl-sn-glycerol 3-phosphate + Acyl carrier protein  (cytosol)

144. 1-octadecanoyl-sn-glycerol 3-phosphate O-acyltransferase (n-C18:0), EC 2.3.1.51
   1-octadecanoyl-sn-glycerol 3-phosphate + Octadecanoyl-ACP (n-C18:0ACP) => Acyl carrier protein + 1,2-dioctadecanoyl-sn-glycerol 3-phosphate  (cytosol)

145. Phosphatidate phosphatase (n-C18:0)
   H2O + 1,2-dioctadecanoyl-sn-glycerol 3-phosphate => 1,2-Diacyl-sn-glycerol (dioctadecanoyl, n-C18:0) + Phosphate  (cytosol)

146. Diacylglycerol kinase (n-C18:0)
   1,2-Diacyl-sn-glycerol (dioctadecanoyl, n-C18:0) + ATP => ADP + H+ + 1,2-dioctadecanoyl-sn-glycerol 3-phosphate  (cytosol)

147. CDP-diacylglycerol synthetase (n-C18:0), EC 2.7.7.41
   CTP + H+ + 1,2-dioctadecanoyl-sn-glycerol 3-phosphate => CDP-1,2-dioctadecanoylglycerol + Diphosphate  (cytosol)

148. CDP-Diacylglycerol pyrophostatase (n-C18:0), EC 3.6.1.26
   CDP-1,2-dioctadecanoylglycerol + H2O => CMP + 2 H+ + 1,2-dioctadecanoyl-sn-glycerol 3-phosphate  (cytosol)

149. Phosphatidylserine syntase (n-C18:0), EC 2.7.8.8
   CDP-1,2-dioctadecanoylglycerol + L-Serine => CMP + H+ + Phosphatidylserine (dioctadecanoyl, n-C18:0)  (cytosol)

150. Phosphatidylserine decarboxylase (n-C18:0), EC 4.1.1.65
   H+ + Phosphatidylserine (dioctadecanoyl, n-C18:0) => CO2 + Phosphatidylethanolamine (dioctadecanoyl, n-C18:0)  (cytosol)

151. Phosphatidylglycerol synthase (n-C18:0), EC 2.7.8.5
   CDP-1,2-dioctadecanoylglycerol + Glycerol 3-phosphate => CMP + H+ + Phosphatidylglycerophosphate (dioctadecanoyl, n-C18:0)  (cytosol)

152. Phosphatidylglycerol phosphate phosphatase (n-C18:0), EC 3.1.3.27
   H2O + Phosphatidylglycerophosphate (dioctadecanoyl, n-C18:0) => Phosphatidylglycerol (dioctadecanoyl, n-C18:0) + Phosphate  (cytosol)

153. Lysophospholipase L2 (acyltransferase, 2-acyl-glycerophosphoethanolamine, n-C18:0)
   2-Acyl-sn-glycero-3-phosphoethanolamine (n-C18:0) + Phosphatidylglycerol (dioctadecanoyl, n-C18:0) => Acyl phosphatidylglycerol (n-C18:0) + Sn-Glycero-3-phosphoethanolamine  (cytosol)

154. Lysophospholipase L2 (acyltransferase, 2-acyl-glycerophosphoglycerol, n-C18:0)
   2-Acyl-sn-glycero-3-phosphoglycerol (n-C18:0) + Phosphatidylglycerol (dioctadecanoyl, n-C18:0) => Acyl phosphatidylglycerol (n-C18:0) + Glycerophosphoglycerol  (cytosol)

155. Phosphatidylglycerol synthase (n-C18:1), EC 2.7.8.5
   CDP-1,2-dioctadec-11-enoylglycerol + Glycerol 3-phosphate => CMP + H+ + Phosphatidylglycerophosphate (dioctadec-11-enoyl, n-C18:1)  (cytosol)

156. Phosphatidylglycerol phosphate phosphatase (n-C18:1), EC 3.1.3.27
   H2O + Phosphatidylglycerophosphate (dioctadec-11-enoyl, n-C18:1) => Phosphatidylglycerol (dioctadec-11-enoyl, n-C18:1) + Phosphate  (cytosol)

157. Glycerol 3 phosphate dehydrogenase  NAD, EC 1.1.1.8, 1.1.1.94
   Dihydroxyacetone phosphate + H+ + Nicotinamide adenine dinucleotide - reduced <=> Glycerol 3-phosphate + Nicotinamide adenine dinucleotide  (cytosol)

158. PGSA190
   Cdp diacylglycerol (C19:0, C19:0) + Glycerol 3-phosphate => CMP + H+ + Phosphatidylglycerophosphate (dituberculostearoyl, C19:0)  (cytosol)

159. G3PAT190
   Glycerol 3-phosphate + 10methyl stearyoyl-ACP => 1-Acyl-sn-glycerol 3-phosphate (branched C19:0) + Acyl carrier protein  (cytosol)

160. AGPAT190
   1-Acyl-sn-glycerol 3-phosphate (branched C19:0) + 10methyl stearyoyl-ACP => Acyl carrier protein + 1,2-sn-glycerol 3-phosphate  (cytosol)

161. DASYN190190
   CTP + H+ + 1,2-sn-glycerol 3-phosphate => Cdp diacylglycerol (C19:0, C19:0) + Diphosphate  (cytosol)

162. CDAPPA190
   Cdp diacylglycerol (C19:0, C19:0) + H2O => CMP + 2 H+ + 1,2-sn-glycerol 3-phosphate  (cytosol)

163. Phosphatidylglycerolphosphate synthase (18:1(9Z)/16:0)
   CDP-1-(11Z)-octadecenoyl,2-hexadecanoyl-sn-glycerol + Glycerol 3-phosphate => CMP + Phosphatidylglycerophosphate (1-(9Z)-octadecenoyl,2-hexadecanoyl, 18:1(9Z)/16:0)  (cytosol)

164. Phosphatidylglycerol phosphate phosphatase (18:1(9Z)/16:0)
   H2O + Phosphatidylglycerophosphate (1-(9Z)-octadecenoyl,2-hexadecanoyl, 18:1(9Z)/16:0) => 2 H+ + Phosphatidylglycerol (1-(9Z)-octadecenoyl,2-hexadecanoyl, 18:1(9Z)/16:0) + Phosphate  (cytosol)

165. Glycerol 3 phosphate dehydrogenase  menaquinone 7
   Glycerol 3-phosphate + Menaquinone 7 => Dihydroxyacetone phosphate + Menaquinol 7  (cytosol)

166. DHRG
   Dihydroxyacetone phosphate + 3 H+ + Nicotinamide adenine dinucleotide - reduced => Nicotinamide adenine dinucleotide + Sn-glycerol-3-phosphate  (cytosol)

167. PGHD
   Palmitoyl-CoA + Sn-glycerol-3-phosphate => Coenzyme A + 4 H+ + 1-hexadecanoyl-sn-glycerol 3-phosphate  (cytosol)

168. DHRG2
   Dihydroxyacetone phosphate + 3 H+ + Nicotinamide adenine dinucleotide phosphate - reduced => Nicotinamide adenine dinucleotide phosphate + Sn-glycerol-3-phosphate  (cytosol)

169. Acyl-phosphate:glycerol-3-phosphate acyltransferase (C12:0)
   Dodecanoly-phosphate (n-C12:0) + Glycerol 3-phosphate => 1-dodecanoyl-sn-glycerol 3-phosphate + H+ + Phosphate  (cytosol)

170. 1-tetradecanoyl-sn-glycerol 3-phosphate O-acyltransferase (n-C12:0), EC 2.3.1.51
   1-dodecanoyl-sn-glycerol 3-phosphate + Dodecanoyl-ACP (n-C12:0ACP) => Acyl carrier protein + 1,2-didodecanoyl-sn-glycerol 3-phosphate  (cytosol)

171. CDP-diacylglycerol synthetase (n-C12:0), EC 2.7.7.41
   CTP + H+ + 1,2-didodecanoyl-sn-glycerol 3-phosphate => CDP-1,2-didodecanoylglycerol + Diphosphate  (cytosol)

172. CDP-Diacylglycerol pyrophostatase (n-C12:0), EC 3.6.1.26
   CDP-1,2-didodecanoylglycerol + H2O => CMP + 2 H+ + 1,2-didodecanoyl-sn-glycerol 3-phosphate  (cytosol)

173. Phosphatidate phosphatase (n-C12:0)
   H2O + 1,2-didodecanoyl-sn-glycerol 3-phosphate => 1,2-Diacyl-sn-glycerol (didodecanoyl, n-C12:0) + Phosphate  (cytosol)

174. Diacylglycerol kinase (n-C12:0)
   1,2-Diacyl-sn-glycerol (didodecanoyl, n-C12:0) + ATP => ADP + H+ + 1,2-didodecanoyl-sn-glycerol 3-phosphate  (cytosol)

175. Phosphatidylglycerol synthase (n-C12:0), EC 2.7.8.5
   CDP-1,2-didodecanoylglycerol + Glycerol 3-phosphate => CMP + H+ + Phosphatidylglycerophosphate (didodecanoyl, n-C12:0)  (cytosol)

176. Phosphatidylglycerol phosphate phosphatase (n-C14:0), EC 3.1.3.27
   H2O + Phosphatidylglycerophosphate (didodecanoyl, n-C12:0) => Phosphatidylglycerol (didodecanoyl, n-C12:0) + Phosphate  (cytosol)